Alternate Carbon, Levulinate Metabolism in an organism or community that the file does not name
Subsystem of SRR9275534.asm1 (Gibbons-Lab/2021_microbiome_course_data), a genome-scale metabolic model of an organism or community that the file does not name. It holds 7 reactions and 2 genes.
The model file names no subsystems; reactions are grouped by the subsystem or pathway that their identifiers have in BiGG, VMH, KEGG or MetaCyc, so a group may be only a fragment of its pathway.

- 4 Oxopentanoate + ATP + CoA => 4 Oxopentanoyl CoA + AMP + Diphosphate in the cytosol. Levulinate CoA ligase, encoded by k141_49_5.
- 4 Oxopentanoyl CoA + H+ + NADH => 4 Hydroxypentanoyl CoA + NAD+ in the cytosol. 4 Oxopentanoyl CoA 4 dehydrogenase (NAD), encoded by k141_297_2.
- 4 Hydroxypentanoyl CoA + ATP => 4 Phosphooxypentanoyl CoA + ADP + H+ in the cytosol. 4 Hydroxypentanoyl CoA kinase, no gene assigned.
- 4 Phosphooxypentanoyl CoA => 3 Pentenoyl CoA + Phosphate in the cytosol. 4 (Phosphooxy pentanoyl CoA mutase, no gene assigned.
- 3 Pentenoyl CoA <=> 2 Pentenoyl CoA in the cytosol. 4 (Phosphooxy pentanoyl CoA mutase, no gene assigned.
- 2 Pentenoyl CoA + H2O => 3-Hydroxypentoyl-CoA in the cytosol. 4 (Phosphooxy pentanoyl CoA mutase, no gene assigned.
- 4 Oxopentanoyl CoA + H+ + NADPH => 4 Hydroxypentanoyl CoA + NADP+ in the cytosol. 4 Oxopentanoyl CoA 4 dehydrogenase (NADP), encoded by k141_297_2.

Genes: k141_297_2, k141_49_5